Glycerophospholipid metabolism in Eubacterium eligens (strain ATCC 27750 / VPI C15-48)
Subsystem of Path2Models BMID000000141288, a genome-scale metabolic model of Eubacterium eligens (strain ATCC 27750 / VPI C15-48). It holds 17 reactions and 28 genes.
The model assigns no subsystems; reactions are grouped by the KEGG pathway of their KEGG reaction, so a group may be only a fragment of its pathway. Arrows are two-way because the pipeline did not curate directions.

- H(+) + NADH(2-) + glycerone phosphate <-> sn-glycerol 3-phosphate(2-) + NAD(+) in the intracellular. sn-Glycerol-3-phosphate:NAD+ 2-oxidoreductase (EC 1.1.1.261, 1.1.1.8, 1.1.1.94), encoded by EUBELI_RS05010 [EUBELI_01038]. KEGG R00842.
- CoA + 1-acyl-sn-glycerol 3-phosphate <-> acyl-CoA + sn-glycerol 3-phosphate(2-) in the intracellular. acyl-CoA:sn-glycerol-3-phosphate 1-O-acyltransferase (EC 2.3.1.15), encoded by plsY [EUBELI_01039] or plsX [EUBELI_01061] or plsX [EUBELI_20274] or MetaCyc_GH1N_1039_MONOMER. KEGG R00851.
- a 1,2-diacylglycerol-3-phosphate + CoA <-> 1-acyl-sn-glycerol 3-phosphate + acyl-CoA in the intracellular. acyl-CoA:1-acyl-sn-glycerol-3-phosphate 2-O-acyltransferase (EC 2.3.1.51), encoded by EUBELI_RS00820 [EUBELI_00166] or EUBELI_RS11825 [EUBELI_20323] or EUBELI_RS13805 [EUBELI_20331] or MetaCyc_GH1N_2390_MONOMER or MetaCyc_GH1N_2398_MONOMER or MetaCyc_GH1N_166_MONOMER. KEGG R02241.
- H2O + sn-glycero-3-phosphoethanolamine zwitterion <-> H(+) + ethanolamine + sn-glycerol 3-phosphate(2-) in the intracellular. sn-Glycero-3-phosphoethanolamine glycerophosphohydrolase (EC 3.1.4.2, 3.1.4.46), encoded by EUBELI_RS06175 [EUBELI_01273]. KEGG R01470.
- H(+) + NADPH + glycerone phosphate <-> NADP(+) + sn-glycerol 3-phosphate(2-) in the intracellular. sn-Glycerol-3-phosphate:NADP+ 2-oxidoreductase (EC 1.1.1.261, 1.1.1.94), encoded by EUBELI_RS05010 [EUBELI_01038] or MetaCyc_GH1N_1038_MONOMER. KEGG R00844.
- H2O + L-alpha-glycerophosphocholine <-> H(+) + sn-glycerol 3-phosphate(2-) + choline in the intracellular. sn-Glycero-3-phosphocholine glycerophosphohydrolase (EC 3.1.4.2, 3.1.4.46), encoded by EUBELI_RS06175 [EUBELI_01273]. KEGG R01030.
- H(+) + choline phosphate + ADP <-> ATP + choline in the intracellular. ATP:choline phosphotransferase (EC 2.7.1.32), encoded by MetaCyc_GH1N_2550_MONOMER or MetaCyc_GH1N_2551_MONOMER or MetaCyc_GH1N_107_MONOMER or MetaCyc_GH1N_109_MONOMER. KEGG R01021.
- H(+) + CMP + 3-(3-sn-phosphatidyl)-sn-glycerol 1-phosphate <-> a CDP-diacylglycerol + sn-glycerol 3-phosphate(2-) in the intracellular. CDP-diacylglycerol:sn-glycerol-3-phosphate 3-phosphatidyltransferase (EC 2.7.8.5), encoded by pgsA [EUBELI_01123] or EUBELI_RS13375 [EUBELI_20653] or MetaCyc_GH1N_2719_MONOMER or MetaCyc_GH1N_1123_MONOMER. KEGG R01801.
- H(+) + diphosphate(3-) + a CDP-diacylglycerol <-> H(+) + a 1,2-diacylglycerol-3-phosphate + CTP(3-) in the intracellular. CTP:phosphatidate cytidyltransferase (EC 2.7.7.41), encoded by EUBELI_RS04090 [EUBELI_00851] or MetaCyc_GH1N_851_MONOMER. KEGG R01799.
- H(+) + choline phosphate + CTP(3-) <-> H(+) + diphosphate(3-) + CDP-choline(1-) in the intracellular. CTP:choline-phosphate cytidylyltransferase (EC 2.7.7.15), no gene assigned. KEGG R01890.
- H(+) + a 1,2-diacyl-sn-glycero-3-phosphocholine + CMP <-> CDP-choline(1-) + 1,2-diacyl-sn-glycerol in the intracellular. CDP-choline:1,2-diacyl-sn-glycerol cholinephosphotransferase (EC 2.7.8.2), no gene assigned. KEGG R01321.
- H(+) + CMP + a cardiolipin <-> a CDP-diacylglycerol + sn-glycerol 3-phosphate(2-) in the intracellular. CDP-diacylglycerol:phosphatidylglycerol 3-phosphatidyltransferase (EC 2.7.8.-, 2.7.8.5), encoded by cls [EUBELI_20362] or cls [EUBELI_20660] or MetaCyc_GH1N_2429_MONOMER or MetaCyc_GH1N_2726_MONOMER. KEGG R02030.
- H(+) + CMP + 3-sn-phosphatidyl-L-serine <-> a CDP-diacylglycerol + L-serine in the intracellular. CDP-diacylglycerol:L-serine 3-phosphatidyltransferase (EC 2.7.8.8), no gene assigned. KEGG R01800.
- alditol + a cardiolipin <-> 2 sn-glycerol 3-phosphate(2-) in the intracellular. R07390 (EC 2.7.8.-), encoded by cls [EUBELI_20362] or cls [EUBELI_20660] or MetaCyc_GH1N_2429_MONOMER or MetaCyc_GH1N_2726_MONOMER. KEGG R07390.
- H2O + 3-(3-sn-phosphatidyl)-sn-glycerol 1-phosphate <-> sn-glycerol 3-phosphate(2-) + phosphate in the intracellular. Phosphatidylglycerophosphate phosphohydrolase (EC 3.1.3.27), encoded by MetaCyc_GH1N_1018_MONOMER. KEGG R02029.
- H(+) + 3-sn-phosphatidyl-L-serine <-> CO(2) + sn-glycero-3-phosphoethanolamine zwitterion in the intracellular. Phsophatidyl-L-serine carboxy-lyase (EC 4.1.1.65), encoded by MetaCyc_GH1N_840_MONOMER. KEGG R02055.
- H2O + 2-acylglycerophosphocholine <-> H(+) + L-alpha-glycerophosphocholine + fatty acid anion in the intracellular. R02744 (EC 3.1.1.5), encoded by MetaCyc_GH1N_1460_MONOMER. KEGG R02744, R02747.